A KEGG organism pathway
Organism: Actinoplanes sp. NBRC 14428 (Prokaryotes > Bacteria > Actinomycetota > Actinoplanes) (part 4 of 9)
The steps and any description are KEGG's general ones. This genome's genes are matched to them by orthology.

## Reaction sequence 54
(7) N1-(5-Phospho-alpha-D-ribosyl)-5,6-dimethylbenzimidazole <=> alpha-Ribazole. N1-(5-Phospho-alpha-D-ribosyl)-5,6-dimethylbenzimidazole + H2O <=> alpha-Ribazole + Orthophosphate (R04594, EC 3.1.3.73). Catalysed by ribonuclease H / adenosylcobalamin/alpha-ribazole phosphatase: Asp14428_27390.
(8) Adenosine-GDP-cobinamide + alpha-Ribazole <=> Cobamide coenzyme. Cobamide coenzyme + GMP <=> Adenosine-GDP-cobinamide + alpha-Ribazole (R05223, EC 2.7.8.26). Catalysed by adenosylcobinamide-GDP ribazoletransferase: cobS (Asp14428_26680).

## Reaction sequence 55 (genes listed for only part of it)
(1) Phenylacetic acid <=> Phenylacetyl-CoA. ATP + Phenylacetic acid + CoA <=> AMP + Diphosphate + Phenylacetyl-CoA (R02539, EC 6.2.1.30). Catalysed by phenylacetate-CoA ligase: paaF (Asp14428_03850).
(2) Phenylacetyl-CoA <=> 2-(1,2-Epoxy-1,2-dihydrophenyl)acetyl-CoA. Phenylacetyl-CoA + Oxygen + NADPH + H+ <=> 2-(1,2-Epoxy-1,2-dihydrophenyl)acetyl-CoA + H2O + NADP+ (R09838, EC 1.14.13.149). Catalysed by ring-1,2-phenylacetyl-CoA epoxidase subunit PaaA: paaA (Asp14428_03920); ring-1,2-phenylacetyl-CoA epoxidase subunit PaaB: paaB (Asp14428_03930); ring-1,2-phenylacetyl-CoA epoxidase subunit PaaC: Asp14428_03940; ring-1,2-phenylacetyl-CoA epoxidase subunit PaaD: paaD (Asp14428_03950); ring-1,2-phenylacetyl-CoA epoxidase subunit PaaE: paaE (Asp14428_03960).
(3) 2-(1,2-Epoxy-1,2-dihydrophenyl)acetyl-CoA <=> 2-Oxepin-2(3H)-ylideneacetyl-CoA (R09837, EC 5.3.3.18). Catalysed by 2-(1,2-epoxy-1,2-dihydrophenyl)acetyl-CoA isomerase: paaG_3 (Asp14428_53600).
(4) 2-Oxepin-2(3H)-ylideneacetyl-CoA <=> 3-Oxo-5,6-dehydrosuberyl-CoA semialdehyde. Reaction R09836. No gene is listed for this step.
(5) 3-Oxo-5,6-dehydrosuberyl-CoA semialdehyde <=> 3-Oxo-5,6-dehydrosuberyl-CoA. Reaction R09820. No gene is listed for this step.
(6) 3-Oxo-5,6-dehydrosuberyl-CoA <=> 5-Carboxy-2-pentenoyl-CoA. 3-Oxo-5,6-dehydrosuberyl-CoA + CoA <=> 5-Carboxy-2-pentenoyl-CoA + Acetyl-CoA (R09839, EC 2.3.1.223). Catalysed by 2-(1,2-epoxy-1,2-dihydrophenyl)acetyl-CoA isomerase: paaG_3.
(7) 5-Carboxy-2-pentenoyl-CoA <=> (3S)-3-Hydroxyadipyl-CoA. 5-Carboxy-2-pentenoyl-CoA + H2O <=> (3S)-3-Hydroxyadipyl-CoA (R06942, EC 4.2.1.17). Catalysed by enoyl-CoA hydratase: Asp14428_57930, paaG_4.
(8) (3S)-3-Hydroxyadipyl-CoA <=> 3-Oxoadipyl-CoA. (3S)-3-Hydroxyadipyl-CoA + NAD+ <=> 3-Oxoadipyl-CoA + NADH + H+ (R06941, EC 1.1.1.157). Catalysed by 3-hydroxybutyryl-CoA dehydrogenase: paaH (Asp14428_03910), Asp14428_59780.
(9) 3-Oxoadipyl-CoA <=> Succinyl-CoA. Succinyl-CoA + Acetyl-CoA <=> CoA + 3-Oxoadipyl-CoA (R00829, EC 2.3.1.16). Catalysed by acetyl-CoA acyltransferase: fadA_1, fadA_2, fadA_3.

## Reaction sequence 56 (genes listed for only part of it)
(1) GTP <=> Formamidopyrimidine nucleoside triphosphate. Reaction R00428 (Asp14428_51000, folE), as in step 1 of reaction sequence 2.
(2) Formamidopyrimidine nucleoside triphosphate <=> 2,5-Diaminopyrimidine nucleoside triphosphate. Reaction R05046 (Asp14428_51000, folE), as in step 2 of reaction sequence 2.
(3) 2,5-Diaminopyrimidine nucleoside triphosphate <=> 2,5-Diamino-6-(5'-triphosphoryl-3',4'-trihydroxy-2'-oxopentyl)-amino-4-oxopyrimidine. Reaction R05048 (Asp14428_51000, folE), as in step 3 of reaction sequence 2.
(4) 2,5-Diamino-6-(5'-triphosphoryl-3',4'-trihydroxy-2'-oxopentyl)-amino-4-oxopyrimidine <=> 7,8-Dihydroneopterin 3'-triphosphate. Reaction R04639 (Asp14428_51000, folE), as in step 4 of reaction sequence 2.
(5) 7,8-Dihydroneopterin 3'-triphosphate <=> 6-Carboxy-5,6,7,8-tetrahydropterin. 7,8-Dihydroneopterin 3'-triphosphate + H2O <=> 6-Carboxy-5,6,7,8-tetrahydropterin + Acetaldehyde + Triphosphate (R09959, EC 4.1.2.50). Catalysed by 6-pyruvoyltetrahydropterin/6-carboxytetrahydropterin synthase: exsC (Asp14428_74560).
(6) 6-Carboxy-5,6,7,8-tetrahydropterin <=> 7-Carboxy-7-carbaguanine. 6-Carboxy-5,6,7,8-tetrahydropterin <=> 7-Carboxy-7-carbaguanine + Ammonia (R10002, EC 4.3.99.3). Catalysed by 7-carboxy-7-deazaguanine synthase: queE (Asp14428_74550).
(7) 7-Carboxy-7-carbaguanine <=> 7-Cyano-7-carbaguanine. 2 ATP + Ammonia + 7-Carboxy-7-carbaguanine <=> 2 AMP + 2 Diphosphate + 7-Cyano-7-carbaguanine (R09978, EC 6.3.4.20). Catalysed by 7-cyano-7-deazaguanine synthase: queC (Asp14428_74590).
(8) 7-Cyano-7-carbaguanine <=> 7-Aminomethyl-7-carbaguanine. Reaction R07605. No gene is listed for this step.

## Reaction sequence 57 (genes listed for only part of it)
(1) Phosphoenolpyruvate + D-Erythrose 4-phosphate <=> 2-Dehydro-3-deoxy-D-arabino-heptonate 7-phosphate. Phosphoenolpyruvate + D-Erythrose 4-phosphate + H2O <=> 2-Dehydro-3-deoxy-D-arabino-heptonate 7-phosphate + Orthophosphate (R01826, EC 2.5.1.54). Catalysed by 3-deoxy-7-phosphoheptulonate synthase: aroF_1 (Asp14428_25870), aroF_2 (Asp14428_39600).
(2) 2-Dehydro-3-deoxy-D-arabino-heptonate 7-phosphate <=> 3-Dehydroquinate. 2-Dehydro-3-deoxy-D-arabino-heptonate 7-phosphate <=> 3-Dehydroquinate + Orthophosphate (R03083, EC 4.2.3.4). Catalysed by 3-dehydroquinate synthase: aroB (Asp14428_72130).
(3) 3-Dehydroquinate <=> 3-Dehydroshikimate. 3-Dehydroquinate <=> 3-Dehydroshikimate + H2O (R03084, EC 4.2.1.10). Catalysed by 3-dehydroquinate dehydratase II: aroQ (Asp14428_72140).
(4) 3-Dehydroshikimate <=> Shikimate. Reaction R02413. No gene is listed for this step.
(5) Shikimate <=> Shikimate 3-phosphate. ATP + Shikimate <=> ADP + Shikimate 3-phosphate (R02412, EC 2.7.1.71). Catalysed by shikimate kinase: aroK (Asp14428_72110).
(6) Shikimate 3-phosphate <=> 5-O-(1-Carboxyvinyl)-3-phosphoshikimate. Phosphoenolpyruvate + Shikimate 3-phosphate <=> Orthophosphate + 5-O-(1-Carboxyvinyl)-3-phosphoshikimate (R03460, EC 2.5.1.19). Catalysed by 3-phosphoshikimate 1-carboxyvinyltransferase: aroA (Asp14428_25420), Asp14428_58200.
(7) 5-O-(1-Carboxyvinyl)-3-phosphoshikimate <=> Chorismate. 5-O-(1-Carboxyvinyl)-3-phosphoshikimate <=> Chorismate + Orthophosphate (R01714, EC 4.2.3.5). Catalysed by chorismate synthase: aroC (Asp14428_72100).

## Reaction sequence 58
(1) Chorismate <=> Anthranilate. Chorismate + Ammonia <=> Anthranilate + Pyruvate + H2O (R00985, EC 4.1.3.27). Catalysed by anthranilate synthase component I: Asp14428_24720. Alternatively: Chorismate + L-Glutamine <=> Anthranilate + Pyruvate + L-Glutamate (R00986, EC 4.1.3.27). Catalysed by anthranilate synthase component I: Asp14428_24720.
(2) Anthranilate <=> N-(5-Phospho-D-ribosyl)anthranilate. N-(5-Phospho-D-ribosyl)anthranilate + Diphosphate <=> Anthranilate + 5-Phospho-alpha-D-ribose 1-diphosphate (R01073, EC 2.4.2.18). Catalysed by anthranilate phosphoribosyltransferase: trpD (Asp14428_26370).
(3) N-(5-Phospho-D-ribosyl)anthranilate <=> 1-(2-Carboxyphenylamino)-1-deoxy-D-ribulose 5-phosphate (R03509, EC 5.3.1.24). Catalysed by phosphoribosyl isomerase A: hisA.
(4) 1-(2-Carboxyphenylamino)-1-deoxy-D-ribulose 5-phosphate <=> Indoleglycerol phosphate. 1-(2-Carboxyphenylamino)-1-deoxy-D-ribulose 5-phosphate <=> Indoleglycerol phosphate + CO2 + H2O (R03508, EC 4.1.1.48). Catalysed by indole-3-glycerol phosphate synthase: trpC (Asp14428_24690).
(5) Indoleglycerol phosphate <=> L-Tryptophan. L-Serine + Indoleglycerol phosphate <=> L-Tryptophan + D-Glyceraldehyde 3-phosphate + H2O (R02722, EC 4.2.1.20). Catalysed by tryptophan synthase alpha chain: trpA (Asp14428_24670); tryptophan synthase beta chain: trpB-2 (Asp14428_09440), trpB (Asp14428_24680).

## Reaction sequence 59
(1) L-Glutamine <=> Carbamoyl phosphate. Reaction R00575 (carB, carA), as in step 2 of reaction sequence 20.
(2) Carbamoyl phosphate <=> N-Carbamoyl-L-aspartate. Carbamoyl phosphate + L-Aspartate <=> Orthophosphate + N-Carbamoyl-L-aspartate (R01397, EC 2.1.3.2). Catalysed by aspartate carbamoyltransferase catalytic subunit: pyrB (Asp14428_72190).
(3) N-Carbamoyl-L-aspartate <=> (S)-Dihydroorotate. (S)-Dihydroorotate + H2O <=> N-Carbamoyl-L-aspartate (R01993, EC 3.5.2.3). Catalysed by dihydroorotase: pyrC (Asp14428_72200).
(4) (S)-Dihydroorotate <=> Orotate. (S)-Dihydroorotate + Quinone <=> Orotate + Hydroquinone (R01868, EC 1.3.5.2). Catalysed by dihydroorotate dehydrogenase: pyrD (Asp14428_72230).
(5) Orotate + 5-Phospho-alpha-D-ribose 1-diphosphate <=> Orotidine 5'-phosphate. Orotidine 5'-phosphate + Diphosphate <=> Orotate + 5-Phospho-alpha-D-ribose 1-diphosphate (R01870, EC 2.4.2.10). Catalysed by orotate phosphoribosyltransferase: pyrE (Asp14428_50590).
(6) Orotidine 5'-phosphate <=> UMP. Orotidine 5'-phosphate <=> UMP + CO2 (R00965, EC 4.1.1.23). Catalysed by orotidine-5'-phosphate decarboxylase: pyrF (Asp14428_72250).

## Reaction sequence 60
(1) 5-Amino-6-(1-D-ribitylamino)uracil <=> 5-Amino-5-(4-hydroxybenzyl)-6-(D-ribitylimino)-5,6-dihydrouracil. 5-Amino-6-(1-D-ribitylamino)uracil + L-Tyrosine + S-Adenosyl-L-methionine <=> 5-Amino-5-(4-hydroxybenzyl)-6-(D-ribitylimino)-5,6-dihydrouracil + Iminoglycine + L-Methionine + 5'-Deoxyadenosine (R12161, EC 2.5.1.147). Catalysed by FO synthase: fbiC (Asp14428_35930).
(2) 5-Amino-5-(4-hydroxybenzyl)-6-(D-ribitylimino)-5,6-dihydrouracil <=> 7,8-Didemethyl-8-hydroxy-5-deazariboflavin. 5-Amino-5-(4-hydroxybenzyl)-6-(D-ribitylimino)-5,6-dihydrouracil + S-Adenosyl-L-methionine <=> 7,8-Didemethyl-8-hydroxy-5-deazariboflavin + Ammonia + L-Methionine + 5'-Deoxyadenosine (R12162, EC 4.3.1.32). Catalysed by FO synthase: fbiC.
(3) New starting compound: (2S)-2-Phospholactate <=> (2S)-Lactyl-2-diphospho-5'-guanosine. (2S)-2-Phospholactate + GTP <=> (2S)-Lactyl-2-diphospho-5'-guanosine + Diphosphate (R09397, EC 2.7.7.68). Catalysed by 2-phospho-L-lactate/phosphoenolpyruvate guanylyltransferase: cofC (Asp14428_61190).
(4) (2S)-Lactyl-2-diphospho-5'-guanosine + 7,8-Didemethyl-8-hydroxy-5-deazariboflavin <=> Coenzyme F420-0. 7,8-Didemethyl-8-hydroxy-5-deazariboflavin + (2S)-Lactyl-2-diphospho-5'-guanosine <=> Coenzyme F420-0 + GMP (R09398, EC 2.7.8.28). Catalysed by LPPG:FO 2-phospho-L-lactate transferase: cofD (Asp14428_35950).
(5) Coenzyme F420-0 <=> Coenzyme F420-1. Coenzyme F420-0 + GTP + L-Glutamate <=> Coenzyme F420-1 + GDP + Orthophosphate (R09399, EC 6.3.2.31). Catalysed by coenzyme F420-0:L-glutamate ligase / coenzyme F420-1:gamma-L-glutamate ligase: Asp14428_35960.
(6) Coenzyme F420-1 <=> Coenzyme F420. Coenzyme F420-1 + GTP + L-Glutamate <=> Coenzyme F420 + GDP + Orthophosphate (R09400, EC 6.3.2.34). Catalysed by coenzyme F420-0:L-glutamate ligase / coenzyme F420-1:gamma-L-glutamate ligase: Asp14428_35960.

## Reaction sequence 61
(1) UDP <=> dUDP. Reaction R02018 (Asp14428_29440, nrdA), as in step 7 of reaction sequence 51.
(2) dUDP <=> dUTP. Reaction R02331 (ndkA), as in step 8 of reaction sequence 51.
(3) dUTP <=> dUMP. dUTP + H2O <=> dUMP + Diphosphate (R02100, EC 3.6.1.23). Catalysed by dUTP diphosphatase: dut (Asp14428_63730).
(4) dUMP <=> dTMP. dUMP + 5,10-Methylenetetrahydrofolate <=> Dihydrofolate + dTMP (R02101, EC 2.1.1.45). Catalysed by thymidylate synthase: thyA (Asp14428_64070).
(5) dTMP <=> dTDP. ATP + dTMP <=> ADP + dTDP (R02094, EC 2.7.4.9). Catalysed by dTMP kinase: Asp14428_31940, tmk (Asp14428_43050).
(6) dTDP <=> dTTP. ATP + dTDP <=> ADP + dTTP (R02093, EC 2.7.4.6). Catalysed by nucleoside-diphosphate kinase: ndkA.

## Reaction sequence 62 (genes listed for only part of it)
(1) Sulfur-carrier protein <=> Adenylyl-[sulfur-carrier protein]. Reaction R07459. No gene is listed for this step.
(2) Adenylyl-[sulfur-carrier protein] <=> Thiocarboxy-[sulfur-carrier protein]. Reaction R07461. No gene is listed for this step.
(3) New starting compound: Glycine <=> Iminoglycine. Glycine + Oxygen <=> Iminoglycine + Hydrogen peroxide (R07463, EC 1.4.3.19). Catalysed by glycine oxidase: Asp14428_38200.
(4) 1-Deoxy-D-xylulose 5-phosphate + Iminoglycine + Thiocarboxy-[sulfur-carrier protein] <=> 2-[(2R,5Z)-2-Carboxy-4-methylthiazol-5(2H)-ylidene]ethyl phosphate. 1-Deoxy-D-xylulose 5-phosphate + Iminoglycine + Thiocarboxy-[sulfur-carrier protein] <=> 2-[(2R,5Z)-2-Carboxy-4-methylthiazol-5(2H)-ylidene]ethyl phosphate + Sulfur-carrier protein + 2 H2O (R10247, EC 2.8.1.10). Catalysed by thiazole synthase: thiG (Asp14428_38180).
(5) 2-[(2R,5Z)-2-Carboxy-4-methylthiazol-5(2H)-ylidene]ethyl phosphate <=> 2-(2-Carboxy-4-methylthiazol-5-yl)ethyl phosphate. Reaction R09977. No gene is listed for this step.
(6) New starting compound: Aminoimidazole ribotide <=> 4-Amino-2-methyl-5-(phosphooxymethyl)pyrimidine. Aminoimidazole ribotide + S-Adenosyl-L-methionine <=> 4-Amino-2-methyl-5-(phosphooxymethyl)pyrimidine + 5'-Deoxyadenosine + L-Methionine + Formate + CO (R03472, EC 4.1.99.17). Catalysed by phosphomethylpyrimidine synthase: thiC (Asp14428_38150).
(7) 4-Amino-2-methyl-5-(phosphooxymethyl)pyrimidine <=> 4-Amino-5-hydroxymethyl-2-methylpyrimidine diphosphate. ATP + 4-Amino-2-methyl-5-(phosphooxymethyl)pyrimidine <=> ADP + 4-Amino-5-hydroxymethyl-2-methylpyrimidine diphosphate (R04509, EC 2.7.4.7). Catalysed by hydroxymethylpyrimidine/phosphomethylpyrimidine kinase: thiD (Asp14428_38160).
(8) 4-Amino-5-hydroxymethyl-2-methylpyrimidine diphosphate + 2-(2-Carboxy-4-methylthiazol-5-yl)ethyl phosphate <=> Thiamin monophosphate. 4-Amino-5-hydroxymethyl-2-methylpyrimidine diphosphate + 2-(2-Carboxy-4-methylthiazol-5-yl)ethyl phosphate <=> Thiamin monophosphate + Diphosphate + CO2 (R10712, EC 2.5.1.3). Catalysed by thiamine-phosphate pyrophosphorylase: thiE (Asp14428_38210).
(9) Thiamin monophosphate <=> Thiamin diphosphate. ATP + Thiamin monophosphate <=> ADP + Thiamin diphosphate (R00617, EC 2.7.4.16). Catalysed by thiamine-monophosphate kinase: thiL (Asp14428_61320).

## Reaction sequence 63 (genes listed for only part of it)
(1) Chorismate <=> 4-Hydroxybenzoate. Reaction R01302. No gene is listed for this step.
(2) 4-Hydroxybenzoate + all-trans-Polyprenyl diphosphate <=> 4-Hydroxy-3-polyprenylbenzoate. all-trans-Polyprenyl diphosphate + 4-Hydroxybenzoate <=> 4-Hydroxy-3-polyprenylbenzoate + Diphosphate (R05000, EC 2.5.1.39). Catalysed by 4-hydroxybenzoate polyprenyltransferase: ubiA (Asp14428_44070).
(3) 4-Hydroxy-3-polyprenylbenzoate <=> 2-Polyprenylphenol. 2-Polyprenylphenol + CO2 <=> 4-Hydroxy-3-polyprenylbenzoate (R04985, EC 4.1.1.98). Catalysed by 4-hydroxy-3-polyprenylbenzoate decarboxylase: Asp14428_44080; flavin prenyltransferase: ubiX (Asp14428_44040).
(4) 2-Polyprenylphenol <=> 2-Polyprenyl-6-hydroxyphenol. Reaction R08768. No gene is listed for this step.
(5) 2-Polyprenyl-6-hydroxyphenol <=> 2-Polyprenyl-6-methoxyphenol. 2-Polyprenyl-6-hydroxyphenol + S-Adenosyl-L-methionine <=> 2-Polyprenyl-6-methoxyphenol + S-Adenosyl-L-homocysteine (R08769, EC 2.1.1.222). Catalysed by 2-polyprenyl-6-hydroxyphenyl methylase / 3-demethylubiquinone-9 3-methyltransferase: Asp14428_51490.
(6) 2-Polyprenyl-6-methoxyphenol <=> 2-Methoxy-6-all-trans-polyprenyl-1,4-benzoquinol. Reaction R12658. No gene is listed for this step.
(7) 2-Methoxy-6-all-trans-polyprenyl-1,4-benzoquinol <=> 5-Methoxy-2-methyl-3-(all-trans-polyprenyl)benzene-1,4-diol. S-Adenosyl-L-methionine + 2-Methoxy-6-all-trans-polyprenyl-1,4-benzoquinol <=> S-Adenosyl-L-homocysteine + 5-Methoxy-2-methyl-3-(all-trans-polyprenyl)benzene-1,4-diol (R09737, EC 2.1.1.201). Catalysed by demethylmenaquinone methyltransferase / 2-methoxy-6-polyprenyl-1,4-benzoquinol methylase: menG (Asp14428_43660).
(8) 5-Methoxy-2-methyl-3-(all-trans-polyprenyl)benzene-1,4-diol <=> 3-Demethylubiquinol. Reaction R12067. No gene is listed for this step.
(9) 3-Demethylubiquinol <=> Ubiquinol. S-Adenosyl-L-methionine + 3-Demethylubiquinol <=> S-Adenosyl-L-homocysteine + Ubiquinol (R12657, EC 2.1.1.64). Catalysed by 2-polyprenyl-6-hydroxyphenyl methylase / 3-demethylubiquinone-9 3-methyltransferase: Asp14428_51490.

## Reaction sequence 64 (genes listed for only part of it)
(1) trans-Cinnamate <=> cis-3-(3-Carboxyethenyl)-3,5-cyclohexadiene-1,2-diol. trans-Cinnamate + Oxygen + NADH + H+ <=> cis-3-(3-Carboxyethenyl)-3,5-cyclohexadiene-1,2-diol + NAD+ (R06783, EC 1.14.12.19). Catalysed by 3-phenylpropionate/trans-cinnamate dioxygenase ferredoxin component: Asp14428_23970.
(2) cis-3-(3-Carboxyethenyl)-3,5-cyclohexadiene-1,2-diol <=> trans-2,3-Dihydroxycinnamate. Reaction R06785. No gene is listed for this step.
(3) From the substrate of step 1: trans-Cinnamate <=> trans-3-Hydroxycinnamate. Reaction R06781. No gene is listed for this step.
(4) trans-3-Hydroxycinnamate <=> trans-2,3-Dihydroxycinnamate. Reaction R06787. No gene is listed for this step.
(5) trans-2,3-Dihydroxycinnamate <=> 2-Hydroxy-6-ketononatrienedioate. trans-2,3-Dihydroxycinnamate + Oxygen <=> 2-Hydroxy-6-ketononatrienedioate (R06788, EC 1.13.11.16). Catalysed by 2,3-dihydroxyphenylpropionate 1,2-dioxygenase: mhpB (Asp14428_11570).
(6) 2-Hydroxy-6-ketononatrienedioate <=> 2-Hydroxy-2,4-pentadienoate. Reaction R06789. No gene is listed for this step.
(7) 2-Hydroxy-2,4-pentadienoate <=> 4-Hydroxy-2-oxopentanoate. 2-Hydroxy-2,4-pentadienoate + H2O <=> 4-Hydroxy-2-oxopentanoate (R02601, EC 4.2.1.80). Catalysed by 2-keto-4-pentenoate hydratase: Asp14428_11540; 2-oxopent-4-enoate/cis-2-oxohex-4-enoate hydratase: Asp14428_49240.
(8) 4-Hydroxy-2-oxopentanoate <=> Acetaldehyde. Acetaldehyde + Pyruvate <=> 4-Hydroxy-2-oxopentanoate (R00750, EC 4.1.3.39). Catalysed by 4-hydroxy 2-oxovalerate aldolase: Asp14428_11560, Asp14428_49220.
(9) Acetaldehyde <=> Acetyl-CoA. Acetaldehyde + CoA + NAD+ <=> Acetyl-CoA + NADH + H+ (R00228, EC 1.2.1.10). Catalysed by acetaldehyde dehydrogenase / alcohol dehydrogenase: adhE (Asp14428_37220); acetaldehyde dehydrogenase: Asp14428_11550, mhpF (Asp14428_49210).

## Reaction sequence 65 (genes listed for only part of it)
(1) D-Glucose 1-phosphate <=> ADP-glucose. ATP + D-Glucose 1-phosphate <=> Diphosphate + ADP-glucose (R00948, EC 2.7.7.27). Catalysed by glucose-1-phosphate adenylyltransferase: glgC (Asp14428_07440).
(2) ADP-glucose <=> Amylose. Reaction R02421. No gene is listed for this step.
(3) Amylose <=> Starch (R02110, EC 2.4.1.18). Catalysed by 1,4-alpha-glucan branching enzyme: glgB (Asp14428_78030).
(4) Starch <=> Maltodextrin. Starch + n H2O <=> (n+1) Maltodextrin (R11261, EC 3.2.1.68). Catalysed by isoamylase: glgX_1 (Asp14428_04530), glgX_2 (Asp14428_20220), glgX_3 (Asp14428_70440).
(5) Maltodextrin <=> 1-alpha-D-[(1->4)-alpha-D-Glucosyl](n-1)-alpha-D-glucopyranoside (R01824, EC 5.4.99.15). Catalysed by (1->4)-alpha-D-glucan 1-alpha-D-glucosylmutase: treY (Asp14428_70450).
(6) 1-alpha-D-[(1->4)-alpha-D-Glucosyl](n-1)-alpha-D-glucopyranoside <=> alpha,alpha-Trehalose. 1-alpha-D-[(1->4)-alpha-D-Glucosyl](n-1)-alpha-D-glucopyranoside + H2O <=> alpha,alpha-Trehalose + Maltodextrin (R11256, EC 3.2.1.141). Catalysed by maltooligosyltrehalose trehalohydrolase: Asp14428_70460.

## Reaction sequence 66 (genes listed for only part of it)
(1) AMP <=> IMP. Reaction R00181. No gene is listed for this step.
(2) IMP <=> Inosine. IMP + H2O <=> Inosine + Orthophosphate (R01126, EC 3.1.3.5). Catalysed by 5'-nucleotidase: Asp14428_37380; 5'-nucleotidase: Asp14428_23220; 5'/3'-nucleotidase: surE (Asp14428_27910).
(3) From the substrate of step 1: AMP <=> Adenosine. AMP + H2O <=> Adenosine + Orthophosphate (R00183, EC 3.1.3.5). Catalysed by 5'-nucleotidase: Asp14428_37380; 5'-nucleotidase: Asp14428_23220; 5'/3'-nucleotidase: surE.
(4) Adenosine <=> Inosine. Adenosine + H2O <=> Inosine + Ammonia (R01560, EC 3.5.4.4). Catalysed by adenosine deaminase: Asp14428_54720.
(5) Inosine <=> Hypoxanthine. Reaction R01863. No gene is listed for this step.
(6) Hypoxanthine <=> Xanthine. Hypoxanthine + NAD+ + H2O <=> Xanthine + NADH + H+ (R01768, EC 1.17.1.4). Catalysed by xanthine dehydrogenase YagR molybdenum-binding subunit: Asp14428_14260; xanthine dehydrogenase YagS FAD-binding subunit: Asp14428_14250; xanthine dehydrogenase YagT iron-sulfur-binding subunit: Asp14428_14240, Asp14428_20260.
(7) Xanthine <=> Urate. Reaction R02103 (Asp14428_14260, Asp14428_14250, Asp14428_14240, Asp14428_20260), as in step 1 of reaction sequence 18.

## Reaction sequence 67 (genes listed for only part of it)
(1) L-Tryptophan <=> L-Formylkynurenine. L-Tryptophan + Oxygen <=> L-Formylkynurenine (R00678, EC 1.13.11.11). Catalysed by tryptophan 2,3-dioxygenase: kynA (Asp14428_67440).
(2) L-Formylkynurenine <=> L-Kynurenine. Reaction R01959. No gene is listed for this step.
(3) L-Kynurenine <=> 3-Hydroxy-L-kynurenine. Reaction R01960. No gene is listed for this step.
(4) 3-Hydroxy-L-kynurenine <=> 3-Hydroxyanthranilate. 3-Hydroxy-L-kynurenine + H2O <=> 3-Hydroxyanthranilate + L-Alanine (R02668, EC 3.7.1.3). Catalysed by kynureninase: Asp14428_67450.
(5) 3-Hydroxyanthranilate <=> 2-Amino-3-carboxymuconate semialdehyde. Reaction R02665. No gene is listed for this step.
(6) 2-Amino-3-carboxymuconate semialdehyde <=> Quinolinate. Quinolinate + H2O <=> 2-Amino-3-carboxymuconate semialdehyde (R04293). Non-enzymatic.
(7) Quinolinate <=> Nicotinate D-ribonucleotide. Reaction R03348 (Asp14428_51330), as in step 3 of reaction sequence 25.
(8) Nicotinate D-ribonucleotide <=> Deamino-NAD+. Reaction R03005 (nadD), as in step 4 of reaction sequence 25.
(9) Deamino-NAD+ <=> NAD+. Reaction R00257 (Asp14428_26980), as in step 5 of reaction sequence 25.

## Reaction sequence 68 (genes listed for only part of it)
(1) Oxaloacetate + Propanoyl-CoA <=> 2-Methylcitrate. Reaction R00931. No gene is listed for this step.
(2) 2-Methylcitrate <=> 2-Methyl-trans-aconitate. Reaction R11263. No gene is listed for this step.
(3) 2-Methyl-trans-aconitate <=> (Z)-But-2-ene-1,2,3-tricarboxylate. Reaction R11264. No gene is listed for this step.
(4) (Z)-But-2-ene-1,2,3-tricarboxylate <=> (2S,3R)-3-Hydroxybutane-1,2,3-tricarboxylate. (2S,3R)-3-Hydroxybutane-1,2,3-tricarboxylate <=> (Z)-But-2-ene-1,2,3-tricarboxylate + H2O (R04425, EC 4.2.1.99). Catalysed by aconitate hydratase A / 2-methylisocitrate dehydratase: Asp14428_23620.
(5) (2S,3R)-3-Hydroxybutane-1,2,3-tricarboxylate <=> Succinate. (2S,3R)-3-Hydroxybutane-1,2,3-tricarboxylate <=> Pyruvate + Succinate (R00409, EC 4.1.3.30). Catalysed by isocitrate/methylisocitrate lyase: aceA.
(6) Succinate <=> Fumarate. Reaction R02164 (sdhA_1, sdhA_2, sdhB, Asp14428_56090, sdhC), as in step 8 of reaction sequence 1.
(7) Fumarate <=> (S)-Malate. Reaction R01082 (Asp14428_51770, fumC), as in step 9 of reaction sequence 1.
(8) (S)-Malate <=> Oxaloacetate. Reaction R00342 (mdh), as in step 10 of reaction sequence 1.

## Reaction sequence 69 (genes listed for only part of it)
(1) Uracil <=> 5,6-Dihydrouracil. Reaction R00978 or R00977. No gene is listed for this step.
(2) 5,6-Dihydrouracil <=> 3-Ureidopropionate. 5,6-Dihydrouracil + H2O <=> 3-Ureidopropionate (R02269, EC 3.5.2.2). Catalysed by dihydropyrimidinase: hydA (Asp14428_77540).
(3) 3-Ureidopropionate <=> beta-Alanine. 3-Ureidopropionate + H2O <=> beta-Alanine + CO2 + Ammonia (R00905, EC 3.5.1.6). Catalysed by beta-ureidopropionase: Asp14428_77550; beta-ureidopropionase / N-carbamoyl-L-amino-acid hydrolase: Asp14428_34390.
(4) New starting compound: Thymine <=> (R)-5,6-Dihydrothymine. Reaction R01415 or R11026. No gene is listed for this step.
(5) (R)-5,6-Dihydrothymine <=> (R)-3-Ureidoisobutyrate. (R)-5,6-Dihydrothymine + H2O <=> (R)-3-Ureidoisobutyrate (R03055, EC 3.5.2.2). Catalysed by dihydropyrimidinase: hydA.
(6) (R)-3-Ureidoisobutyrate <=> (R)-3-Amino-2-methylpropanoate. (R)-3-Ureidoisobutyrate + H2O <=> (R)-3-Amino-2-methylpropanoate + CO2 + Ammonia (R04666, EC 3.5.1.6). Catalysed by beta-ureidopropionase: Asp14428_77550; beta-ureidopropionase / N-carbamoyl-L-amino-acid hydrolase: Asp14428_34390.

## Reaction sequence 70 (genes listed for only part of it)
(1) L-Tyrosine <=> 3-(4-Hydroxyphenyl)pyruvate. L-Tyrosine + 2-Oxoglutarate <=> 3-(4-Hydroxyphenyl)pyruvate + L-Glutamate (R00734, EC 2.6.1.9). Catalysed by histidinol-phosphate aminotransferase: hisC_1, Asp14428_31460, hisC_2.
(2) 3-(4-Hydroxyphenyl)pyruvate <=> Homogentisate. 3-(4-Hydroxyphenyl)pyruvate + Oxygen <=> Homogentisate + CO2 (R02521, EC 1.13.11.27). Catalysed by 4-hydroxyphenylpyruvate dioxygenase: Asp14428_51740.
(3) Homogentisate <=> 4-Maleylacetoacetate. Homogentisate + Oxygen <=> 4-Maleylacetoacetate (R02519, EC 1.13.11.5). Catalysed by homogentisate 1,2-dioxygenase: hmgA (Asp14428_51650).
(4) 4-Maleylacetoacetate <=> 4-Fumarylacetoacetate. Reaction R03181. No gene is listed for this step.
(5) 4-Fumarylacetoacetate <=> Acetoacetate + Fumarate. Acetoacetate + Fumarate <=> 4-Fumarylacetoacetate + H2O (R01364, EC 3.7.1.2). Catalysed by fumarylacetoacetase: Asp14428_51670.

## Reaction sequence 71 (genes listed for only part of it)
(1) Nitrate <=> Nitrite. Reaction R00798 (Asp14428_10840, narH, nasA, narI), as in step 1 of reaction sequence 42.
(2) Nitrite <=> Nitric oxide. Nitric oxide + H2O + Ferricytochrome c <=> Nitrite + Ferrocytochrome c + H+ (R00783, EC 1.7.2.1). Catalysed by nitrite reductase (NO-forming): Asp14428_16710. Alternatively: Nitric oxide + H2O + Oxidized azurin <=> Nitrite + Reduced azurin + H+ (R00785, EC 1.7.2.1). Catalysed by nitrite reductase (NO-forming): Asp14428_16710.
(3) Nitric oxide <=> Nitrous oxide. 2 Nitric oxide + 2 Ferrocytochrome c + 2 H+ <=> Nitrous oxide + 2 Ferricytochrome c + H2O (R00294, EC 1.7.2.5). Catalysed by nitric oxide reductase subunit B: Asp14428_23860.
(4) Nitrous oxide <=> Nitrogen. Reaction R02804. No gene is listed for this step.

## Reaction sequence 72 (genes listed for only part of it)
(1) Acetyl-CoA <=> Malonyl-CoA. ATP + Acetyl-CoA + HCO3- <=> ADP + Orthophosphate + Malonyl-CoA (R00742, EC 6.4.1.2). Catalysed by acetyl-CoA carboxylase, biotin carboxylase subunit: Asp14428_46850, Asp14428_76400; acetyl-CoA carboxylase biotin carboxyl carrier protein: Asp14428_58260, Asp14428_76390; acetyl-CoA/propionyl-CoA/long-chain acyl-CoA carboxylase, biotin carboxylase, biotin carboxyl carrier protein: Asp14428_55000.
(2) Malonyl-CoA <=> Malonyl-[acyl-carrier protein]. Malonyl-CoA + Acyl-carrier protein <=> CoA + Malonyl-[acyl-carrier protein] (R01626, EC 2.3.1.39). Catalysed by [acyl-carrier-protein] S-malonyltransferase: fabD (Asp14428_27750).
(3) From the substrate of step 1: Acetyl-CoA <=> Acetyl-[acyl-carrier protein]. Reaction R01624. No gene is listed for this step.
(4) Acetyl-[acyl-carrier protein] + Malonyl-[acyl-carrier protein] <=> Acetoacetyl-[acp]. Acetyl-[acyl-carrier protein] + Malonyl-[acyl-carrier protein] <=> Acetoacetyl-[acp] + CO2 + Acyl-carrier protein (R04355, EC 2.3.1.179). Catalysed by 3-oxoacyl-[acyl-carrier-protein] synthase II: Asp14428_15100, fabF_1 (Asp14428_27780).
- Alternative to steps 3-4: Acetyl-CoA + Malonyl-[acyl-carrier protein] <=> Acetoacetyl-[acp]. Acetyl-CoA + Malonyl-[acyl-carrier protein] <=> Acetoacetyl-[acp] + CoA + CO2 (R10707, EC 2.3.1.180). Catalysed by 3-oxoacyl-[acyl-carrier-protein] synthase III: fabH_1 (Asp14428_15080), fabH_3 (Asp14428_19730), fabH4 (Asp14428_27760).

## Reaction sequence 73 (genes listed for only part of it)
(1) GTP <=> (8S)-3',8-Cyclo-7,8-dihydroguanosine 5'-triphosphate. GTP + S-Adenosyl-L-methionine + Reduced acceptor <=> (8S)-3',8-Cyclo-7,8-dihydroguanosine 5'-triphosphate + 5'-Deoxyadenosine + L-Methionine + Acceptor (R09394, EC 4.1.99.22). Catalysed by GTP 3',8-cyclase: moaA (Asp14428_47800).
(2) (8S)-3',8-Cyclo-7,8-dihydroguanosine 5'-triphosphate <=> Precursor Z. (8S)-3',8-Cyclo-7,8-dihydroguanosine 5'-triphosphate + H2O <=> Precursor Z + Diphosphate (R11372, EC 4.6.1.17). Catalysed by cyclic pyranopterin monophosphate synthase: moaC (Asp14428_47670).
(3) Precursor Z <=> Molybdopterin. Precursor Z + 2 Thiocarboxy-[sulfur-carrier protein] <=> Molybdopterin + 2 Sulfur-carrier protein (R09395, EC 2.8.1.12). Catalysed by molybdopterin synthase catalytic subunit: moaE (Asp14428_47710).
(4) Molybdopterin <=> Adenylated molybdopterin. Reaction R09726. No gene is listed for this step.
(5) Adenylated molybdopterin <=> Molybdoenzyme molybdenum cofactor. Adenylated molybdopterin + Molybdate <=> Molybdoenzyme molybdenum cofactor + AMP + H2O (R09735, EC 2.10.1.1). Catalysed by molybdopterin molybdotransferase: Asp14428_47700, Asp14428_54020.

## Reaction sequence 74 (genes listed for only part of it)
(1) Betaine <=> N,N-Dimethylglycine. Reaction R13016. No gene is listed for this step.
(2) N,N-Dimethylglycine <=> Sarcosine. N,N-Dimethylglycine + Tetrahydrofolate + Oxygen <=> Sarcosine + 5,10-Methylenetetrahydrofolate + Hydrogen peroxide (R01564, EC 1.5.3.10). Catalysed by dimethylglycine oxidase: Asp14428_12640.
(3) Sarcosine <=> Glycine. Sarcosine + H2O + Oxygen <=> Glycine + Formaldehyde + Hydrogen peroxide (R00610, EC 1.5.3.1). Catalysed by sarcosine oxidase: solA (Asp14428_12630).
(4) Glycine <=> L-Serine. 5,10-Methylenetetrahydrofolate + Glycine + H2O <=> Tetrahydrofolate + L-Serine (R00945, EC 2.1.2.1). Catalysed by glycine hydroxymethyltransferase: glyA_1 (Asp14428_40610), glyA_2 (Asp14428_59610).
(5) L-Serine <=> Pyruvate. L-Serine <=> Pyruvate + Ammonia (R00220, EC 4.3.1.17, 4.3.1.19). Catalysed by L-serine dehydratase: sdaA (Asp14428_56310); threonine dehydratase: ilvA (Asp14428_36220).

The pathway described above: Metabolic pathways - Actinoplanes sp. NBRC 14428
KEGG pathway actr01100
